One subsystem of 964.22 (emmamglass/ProbioticsAndWomensHealth), a genome-scale metabolic model of Herbaspirillum seropedicae: 14 reactions and 18 genes.
The model file names no subsystems; reactions are grouped by the subsystem or pathway that their identifiers have in BiGG, VMH, KEGG or MetaCyc, so a group may be only a fragment of its pathway.
Gene identifiers with a prefix, such as noa:BKM31_32915, appear to be sequence matches in KEGG and can belong to other species.

1. D-Glucoside glucohydrolase, EC 3.2.1.21
   D-Glucoside + H2O <=> ROH + D-Glucose  (cytosol)
   Genes: noa:BKM31_32915 or hse:Hsero_4783 or now:GBF35_11770

2. Cellobiose Glucohydrolase, EC 3.2.1.21
   CELB + H2O <=> 2 beta-D-Glucose  (cytosol)
   Genes: noa:BKM31_32915 or hse:Hsero_4783 or now:GBF35_11770

3. Cellobiose:Phosphate Alpha-D-Glucosyltransferase, EC 2.4.1.20
   Glucose-1-phosphate + beta-D-Glucose => beta-Cellobiose + Phosphate  (cytosol)
   Genes: pkc:PKB_5472

4. UDP glucuronic epimerase, EC 5.1.3.6
   UDPglucuronate <=> UDPgalacturonate  (cytosol)
   Genes: deo:CAY53_10930

5. Ctp:Alpha-D-Glucose-1-Phosphate Cytidylyltransferase, EC 2.7.7.33
   CTP + Glucose-1-phosphate <=> CDP-glucose + PPi  (cytosol)
   Genes: vbo:CKY39_03865

6. Maltose alpha-D-glucosylmutase, EC 5.4.99.16
   Maltose <=> TRHL  (cytosol)
   Genes: hse:Hsero_2326

7. R06228, EC 3.1.3.12
   Trehalose 6-phosphate + H2O <=> TRHL + Phosphate  (cytosol)
   Genes: mab:MAB_0578c or hse:Hsero_0194

8. beta-D-Glucose 1-phosphate 1,6-phosphomutase, EC 5.4.2.6
   beta-D-Glucose 1-phosphate <=> beta-D-Glucose 6-phosphate  (cytosol)
   Genes: bxe:Bxe_B1761

9. maltose glucohydrolase, EC 3.2.1.20
   H2O + Maltose <=> 2 ALPHA-D-GLUCOSE  (cytosol)
   Genes: hse:Hsero_4108 or dco:SAMEA4475696_1400

10. R06088, EC 3.2.1.20, 3.2.1.26, 3.2.1.48
   H2O + Sucrose <=> ALPHA-D-GLUCOSE + FRUCTOSE  (cytosol)
   Genes: hse:Hsero_4108 or hhf:E2K99_18675 or dco:SAMEA4475696_1400

11. Hexokinase, EC 2.7.1.1, 2.7.1.4
   FRUCTOSE + ATP <=> ADP + H+ + 6-O-phosphonato-beta-D-fructofuranose  (cytosol)
   Genes: hse:Hsero_0438

12. 1,4-alpha-D-Glucan:orthophosphate alpha-D-glucosyltransferase, EC 2.4.1.1
   Amylose + Glucose-1-phosphate <=> Phosphate + Starch  (cytosol)
   Genes: mmob:F6R98_06695 or hse:Hsero_2500

13. Udp-Glucuronate Decarboxylase, EC 4.1.1.35
   H+ + UDPglucuronate => UDP-xylose + CO2  (cytosol)
   Genes: bac:BamMC406_2289

14. Udpglucose:D-Glucose-6-Phosphate 1-Alpha-D-Glucosyltransferase, Nucleus, EC 2.4.1.15
   UDP-glucose + 6-O-phosphonato-alpha-D-glucopyranose <=> UDP + Trehalose 6-phosphate  (cytosol)
   Genes: hse:Hsero_0196

Genes: pkc:PKB_5472, noa:BKM31_32915, hse:Hsero_4783, now:GBF35_11770, deo:CAY53_10930, mab:MAB_0578c, hse:Hsero_0194, vbo:CKY39_03865, hse:Hsero_0438, hse:Hsero_2326, bxe:Bxe_B1761, hse:Hsero_4108, dco:SAMEA4475696_1400, hhf:E2K99_18675, mmob:F6R98_06695, hse:Hsero_2500, bac:BamMC406_2289, hse:Hsero_0196

Subsystem: Starch and sucrose metabolism